One subsystem of Path2Models BMID000000142594, a genome-scale metabolic model of Pseudomonas aeruginosa B136-33: 1 reaction and 1 gene.
The model assigns no subsystems; reactions are grouped by the KEGG pathway of their KEGG reaction, so a group may be only a fragment of its pathway. Arrows are two-way because the pipeline did not curate directions.

- H2O + cis-beta-D-glucosyl-2-hydroxycinnamate <=> cis-2-coumarate + D-glucopyranose in the intracellular. beta-D-Glucosyl-2-coumarinate glucohydrolase (EC 3.2.1.21), encoded by G655_16545.

Subsystem: Phenylpropanoid biosynthesis